Pseudomonas_aeruginosa_PAO1_SEED_model (cdanielmachado/carveme_paper): Glycolysis / Gluconeogenesis
Organism: Pseudomonas aeruginosa PAO1
23 reactions and 51 genes.
The model file names no subsystems; reactions are grouped by the subsystem or pathway that their identifiers have in BiGG, VMH, KEGG or MetaCyc, so a group may be only a fragment of its pathway.

reaction | equation | compartment | EC | gene rule | PMID
ATP oxaloacetate carboxy lyase transphosphorylatingphosphoenolpyruvate forming | ATP + Oxaloacetate → ADP + CO2 + Phosphoenolpyruvate | cytosol_0 | 4.1.1.49 | pckA | -
ITP oxaloacetate carboxy lyase adding ITP phosphoenolpyruvate forming | Oxaloacetate + ITP ⇌ CO2 + Phosphoenolpyruvate + IDP | cytosol_0 | 4.1.1.32 | coaC | -
ATP pyruvate 2 O phosphotransferase | ATP + Pyruvate ⇌ ADP + Phosphoenolpyruvate + H+ | cytosol_0 | 2.7.1.40 | pykF or pykA or pykA or pykF | -
2 phospho D glycerate hydro lyase phosphoenolpyruvate forming | 2-Phospho-D-glycerate ⇌ H2O + Phosphoenolpyruvate | cytosol_0 | 4.2.1.11 | eno or eno | -
GTP oxaloacetate carboxy lyase adding GTPphosphoenolpyruvate forming | Oxaloacetate + GTP → CO2 + GDP + Phosphoenolpyruvate | cytosol_0 | 4.1.1.32 | coaC | -
(S)-Lactate:NAD+ oxidoreductase | NAD + L-Lactate ⇌ NADH + Pyruvate + H+ | cytosol_0 | 1.1.1.27 | (lldA or lldD or lldD or lldA) or (lldA or lldD or lldD or lldA) | -
pyruvate thiamin diphosphate acetaldehydetransferase decarboxylating | Pyruvate + TPP + H+ → CO2 + 2-Hydroxyethyl-ThPP | cytosol_0 | 1.2.4.1, 2.2.1.6, 4.1.1.1 | ((ilvH or ilvH) and ilvI) or aceE or PA4180 | -
2-(alpha-Hydroxyethyl)thiamine diphosphate:lipoamide | Lipoamide + 2-Hydroxyethyl-ThPP ⇌ TPP + S-Acetyldihydrolipoamide | cytosol_0 | 1.2.4.1 | aceE | -
acetyl-CoA:enzyme N6-(dihydrolipoyl)lysine S-acetyltransferase | Acetyl-CoA + Dihydrolipoamide ⇌ CoA + S-Acetyldihydrolipoamide | cytosol_0 | 2.3.1.12 | aceF or PA4152 | -
2-Phospho-D-glycerate 2,3-phosphomutase | 2-Phospho-D-glycerate ⇌ 3-Phosphoglycerate | cytosol_0 | 5.4.2.1, 5.4.2.11, 5.4.2.12 | pgm or pgm | -
ATP:3-phospho-D-glycerate 1-phosphotransferase | ATP + 3-Phosphoglycerate ⇌ ADP + 1,3-Bisphospho-D-glycerate | cytosol_0 | 2.7.2.3 | pgk or pgk | -
D-Glyceraldehyde-3-phosphate:NAD+ oxidoreductase(phosphorylating) | NAD + Phosphate + Glyceraldehyde3-phosphate ⇌ NADH + H+ + 1,3-Bisphospho-D-glycerate | cytosol_0 | 1.2.1.12, 1.2.1.59 | gapA | -
3 phospho D glycerate 1 2 phosphomutase | H+ + 1,3-Bisphospho-D-glycerate ⇌ DPG | cytosol_0 | 5.4.2.1, 5.4.2.4 | algC or algC | -
D-Glyceraldehyde-3-phosphate:NADP+ oxidoreductase(phosphorylating) | NADPH + H+ + 1,3-Bisphospho-D-glycerate → NADP + Phosphate + Glyceraldehyde3-phosphate | cytosol_0 | 1.2.1.13, 1.2.1.59 | PA3001 or gabD | -
D glyceraldehyde 3 phosphate aldose ketose isomerase | Glyceraldehyde3-phosphate ⇌ Glycerone-phosphate | cytosol_0 | 5.3.1.1 | tpiA or tpiA | -
Ethanol:NAD+ oxidoreductase | NAD + Ethanol ⇌ NADH + H+ + Acetaldehyde | cytosol_0 | 1.1.1.1, 1.1.1.71 | (adhA or PA2275 or PA2119 or PA1146 or PA4097 or PA5186 or adhA or PA2119 or PA2188 or adhC or PA2158 or PA2275 or PA1991) or (adhA or PA2119 or PA5186 or PA4097 or PA1146 or PA2275 or adhA or PA2119 or PA1991 or PA2275 or PA2158 or adhC or PA2188) | -
Acetaldehyde:NAD+ oxidoreductase | H2O + NAD + Acetaldehyde → NADH + Acetate + 2 H+ | cytosol_0 | 1.2.1.3, 1.2.1.5 | PA4189 or PA5312 or PA3504 or PA4073 or exaC or PA4022 or PA0219 or PA4899 or PA2378 or PA0219 or PA2125 or PA1601 or PA4022 or PA2217 or PA1027 or PA4189 or PA0366 or PA5312 or PA0747 | -
Acetate:CoA ligase (AMP-forming) | ATP + CoA + Acetate ⇌ PPi + AMP + Acetyl-CoA + H+ | cytosol_0 | 6.2.1.1 | acsA or acsB | -
alpha-D-Glucose 1-phosphate 1,6-phosphomutase | Glucose-1-phosphate ⇌ D-glucose-6-phosphate | cytosol_0 | 5.4.2.2, 5.4.2.5 | algC | -
alpha-D-Glucose 6-phosphate ketol-isomerase | D-glucose-6-phosphate ⇌ beta-D-Glucose 6-phosphate | cytosol_0 | 5.1.3.15, 5.3.1.9 | pgi or pgi | -
beta-D-Glucose 6-phosphate ketol-isomerase | beta-D-Glucose 6-phosphate ⇌ D-fructose-6-phosphate | cytosol_0 | 5.3.1.9 | pgi or pgi | -
ATP beta D glucose 6 phosphotransferase | ATP + beta-D-Glucose ⇌ ADP + H+ + beta-D-Glucose 6-phosphate | cytosol_0 | 2.7.1.1, 2.7.1.2 | glk or glk | -
D glucose 1 epimerase | D-Glucose ⇌ beta-D-Glucose | cytosol_0 | 5.1.3.3 | PA3185 or PA5422 | -

Genes: pckA, aceE, coaC, pykF, pykA, gapA, PA4189, PA5312, PA3504, PA4073, exaC, PA4022, PA0219, PA4899, PA2378, PA2125, PA1601, PA2217, PA1027, PA0366, PA0747, pgi, lldA, lldD, tpiA, aceF, PA4152, glk, pgk, pgm, adhA, PA2275, PA2119, PA1146, PA4097, PA5186, PA2188, adhC, PA2158, PA1991, ilvH, ilvI, PA4180, eno, acsA, acsB, algC, PA3001, gabD, PA3185, PA5422